Citrate cycle (TCA cycle) - Wolbachia endosymbiont of Chrysomya megacephala
KEGG pathway wem00020
Organism: Wolbachia endosymbiont of Chrysomya megacephala (Prokaryotes > Bacteria > Alphaproteobacteria > Wolbachia)
The steps and any description are KEGG's general ones. This genome's genes are matched to them by orthology.
Class: Metabolism > Carbohydrate metabolism

The citrate cycle (TCA cycle, Krebs cycle) is an important aerobic pathway for the final steps of the oxidation of carbohydrates and fatty acids. The cycle starts with acetyl-CoA, the activated form of acetate, derived from glycolysis and pyruvate oxidation for carbohydrates and from beta oxidation of fatty acids. The two-carbon acetyl group in acetyl-CoA is transferred to the four-carbon compound of oxaloacetate to form the six-carbon compound of citrate. In a series of reactions two carbons in citrate are oxidized to CO2 and the reaction pathway supplies NADH for use in the oxidative phosphorylation and other metabolic processes. The pathway also supplies important precursor metabolites including 2-oxoglutarate. At the end of the cycle the remaining four-carbon part is transformed back to oxaloacetate. According to the genome sequence data, many organisms seem to lack genes for the full cycle, but contain genes for specific segments.

Citrate cycle (TCA cycle, Krebs cycle) (module M00009, complete in this genome)
(1) Acetyl-CoA + Oxaloacetate <=> Citrate. Citrate + CoA <=> Acetyl-CoA + H2O + Oxaloacetate (R00351, EC 2.3.3.1). Catalysed by citrate synthase: CAI20_01915.
(2) Citrate <=> Isocitrate. Citrate <=> cis-Aconitate + H2O (R01325, EC 4.2.1.3). Catalysed by aconitate hydratase A / 2-methylisocitrate dehydratase: CAI20_02915. Then: Isocitrate <=> cis-Aconitate + H2O (R01900, EC 4.2.1.3). Catalysed by aconitate hydratase A / 2-methylisocitrate dehydratase: CAI20_02915. Alternatively: Citrate <=> Isocitrate (R01324, EC 4.2.1.3). Catalysed by aconitate hydratase A / 2-methylisocitrate dehydratase: CAI20_02915.
(3) Isocitrate => 2-Oxoglutarate. Isocitrate + NADP+ <=> Oxalosuccinate + NADPH + H+ (R01899, EC 1.1.1.42). Catalysed by isocitrate dehydrogenase: CAI20_00100. Then: Oxalosuccinate <=> 2-Oxoglutarate + CO2 (R00268, EC 1.1.1.42). Catalysed by isocitrate dehydrogenase: CAI20_00100. Alternatively: Isocitrate + NADP+ <=> 2-Oxoglutarate + CO2 + NADPH + H+ (R00267, EC 1.1.1.42). Catalysed by isocitrate dehydrogenase: CAI20_00100.
(4) 2-Oxoglutarate + Enzyme N6-(lipoyl)lysine => [Dihydrolipoyllysine-residue succinyltransferase] S-succinyldihydrolipoyllysine. 2-Oxoglutarate + Thiamin diphosphate <=> 3-Carboxy-1-hydroxypropyl-ThPP + CO2 (R00621, EC 1.2.4.2). Catalysed by 2-oxoglutarate dehydrogenase E1 component: CAI20_06025. Then: 3-Carboxy-1-hydroxypropyl-ThPP + Enzyme N6-(lipoyl)lysine <=> [Dihydrolipoyllysine-residue succinyltransferase] S-succinyldihydrolipoyllysine + Thiamin diphosphate (R03316, EC 1.2.4.2). Catalysed by 2-oxoglutarate dehydrogenase E1 component: CAI20_06025. Alternatively: 2-Oxoglutarate + Enzyme N6-(lipoyl)lysine <=> [Dihydrolipoyllysine-residue succinyltransferase] S-succinyldihydrolipoyllysine + CO2 (R01700, EC 1.2.4.2). Catalysed by 2-oxoglutarate dehydrogenase E1 component: CAI20_06025.
(5) [Dihydrolipoyllysine-residue succinyltransferase] S-succinyldihydrolipoyllysine <=> Succinyl-CoA + Enzyme N6-(dihydrolipoyl)lysine. Succinyl-CoA + Enzyme N6-(dihydrolipoyl)lysine <=> CoA + [Dihydrolipoyllysine-residue succinyltransferase] S-succinyldihydrolipoyllysine (R02570, EC 2.3.1.61). Catalysed by 2-oxoglutarate dehydrogenase E2 component (dihydrolipoamide succinyltransferase): CAI20_05725.
(6) Enzyme N6-(dihydrolipoyl)lysine <=> Enzyme N6-(lipoyl)lysine. Enzyme N6-(dihydrolipoyl)lysine + NAD+ <=> Enzyme N6-(lipoyl)lysine + NADH + H+ (R07618, EC 1.8.1.4). Catalysed by dihydrolipoyl dehydrogenase: CAI20_02360, CAI20_04575.
(7) Succinyl-CoA <=> Succinate. ATP + Succinate + CoA <=> ADP + Orthophosphate + Succinyl-CoA (R00405, EC 6.2.1.5). Catalysed by succinyl-CoA synthetase alpha subunit: CAI20_02025; succinyl-CoA synthetase beta subunit: CAI20_02020.
(8) Succinate <=> Fumarate. Quinone + Succinate <=> Hydroquinone + Fumarate (R02164, EC 1.3.5.1). Catalysed by succinate dehydrogenase flavoprotein subunit: CAI20_00790; succinate dehydrogenase iron-sulfur subunit: CAI20_00270; succinate dehydrogenase cytochrome b subunit: CAI20_02805; succinate dehydrogenase membrane anchor subunit: CAI20_02810.
(9) Fumarate <=> (S)-Malate. (S)-Malate <=> Fumarate + H2O (R01082, EC 4.2.1.2). Catalysed by fumarate hydratase, class II: CAI20_03995.
(10) (S)-Malate <=> Oxaloacetate. (S)-Malate + NAD+ <=> Oxaloacetate + NADH + H+ (R00342, EC 1.1.1.37). Catalysed by malate dehydrogenase: CAI20_02545.

Pyruvate oxidation, pyruvate => acetyl-CoA (module M00307, complete in this genome)
(1) Pyruvate + Thiamin diphosphate => 2-(alpha-Hydroxyethyl)thiamine diphosphate. Pyruvate + Thiamin diphosphate <=> 2-(alpha-Hydroxyethyl)thiamine diphosphate + CO2 (R00014, EC 1.2.4.1). Catalysed by pyruvate dehydrogenase E1 component subunit alpha: CAI20_04555; pyruvate dehydrogenase E1 component subunit beta: CAI20_03820.
(2) 2-(alpha-Hydroxyethyl)thiamine diphosphate + Enzyme N6-(lipoyl)lysine <=> [Dihydrolipoyllysine-residue acetyltransferase] S-acetyldihydrolipoyllysine + Thiamin diphosphate (R03270, EC 1.2.4.1). Catalysed by pyruvate dehydrogenase E1 component subunit alpha: CAI20_04555; pyruvate dehydrogenase E1 component subunit beta: CAI20_03820.
(3) [Dihydrolipoyllysine-residue acetyltransferase] S-acetyldihydrolipoyllysine <=> Acetyl-CoA + Enzyme N6-(dihydrolipoyl)lysine. Acetyl-CoA + Enzyme N6-(dihydrolipoyl)lysine <=> CoA + [Dihydrolipoyllysine-residue acetyltransferase] S-acetyldihydrolipoyllysine (R02569, EC 2.3.1.12). Catalysed by pyruvate dehydrogenase E2 component (dihydrolipoyllysine-residue acetyltransferase): CAI20_01340.
- Alternative to steps 1-3: Pyruvate => Acetyl-CoA. Pyruvate + CoA + NAD+ <=> Acetyl-CoA + CO2 + NADH + H+ (R00209, EC 1.2.1.104). Catalysed by pyruvate dehydrogenase E1 component subunit alpha: CAI20_04555; pyruvate dehydrogenase E1 component subunit beta: CAI20_03820; dihydrolipoyl dehydrogenase: CAI20_02360, CAI20_04575; pyruvate dehydrogenase E2 component (dihydrolipoyllysine-residue acetyltransferase): CAI20_01340.
(4) Enzyme N6-(dihydrolipoyl)lysine <=> Enzyme N6-(lipoyl)lysine. Reaction R07618 (CAI20_02360, CAI20_04575), as in step 6 of module M00009.

Modules complete in this genome
- Citrate cycle, first carbon oxidation, oxaloacetate => 2-oxoglutarate (M00010)
- Citrate cycle, second carbon oxidation, 2-oxoglutarate => oxaloacetate (M00011)
- Citrate cycle (TCA cycle, Krebs cycle) (M00009)
- Pyruvate oxidation, pyruvate => acetyl-CoA (M00307)
